# Cardiolipin Biosynthesis CL(16:1(9Z)/18:0/20:3(11Z,14Z,17Z)/20:2(11Z,14Z)) (SMP0284269)

Organism: Mus musculus
Category: Metabolite Pathway / Metabolic

## Summary
Cardiolipin (CL) is an important component of the inner mitochondrial membrane where it constitutes about 20% of the total lipid composition. It is essential for the optimal function of numerous enzymes that are involved in mitochondrial energy metabolism (Wikipedia). Cardiolipin biosynthesis occurs mainly in the mitochondria, but there also exists an alternative synthesis route for CDP-diacylglycerol that takes place in the endoplasmic reticulum. This second route may supplement this pathway. All membrane-localized enzymes are coloured dark green in the image. First, dihydroxyacetone phosphate (or glycerone phosphate) from glycolysis is used by the cytosolic enzyme glycerol-3-phosphate dehydrogenase [NAD(+)] to synthesize sn-glycerol 3-phosphate. Second, the mitochondrial outer membrane enzyme glycerol-3-phosphate acyltransferase esterifies an acyl-group to the sn-1 position of sn-glycerol 3-phosphate to form 1-acyl-sn-glycerol 3-phosphate (lysophosphatidic acid or LPA). Third, the enzyme 1-acyl-sn-glycerol-3-phosphate acyltransferase converts LPA into phosphatidic acid (PA or 1,2-diacyl-sn-glycerol 3-phosphate) by esterifying an acyl-group to the sn-2 position of the glycerol backbone. PA is then transferred to the inner mitochondrial membrane to continue cardiolipin synthesis. Fourth, magnesium-dependent phosphatidate cytidylyltransferase catalyzes the conversion of PA into CDP-diacylglycerol. Fifth, CDP-diacylglycerol--glycerol-3-phosphate 3-phosphatidyltransferase synthesizes phosphatidylglycerophosphate (PGP). Sixth, phosphatidylglycerophosphatase and protein-tyrosine phosphatase dephosphorylates PGP to form phosphatidylglycerol (PG). Last, cardiolipin synthase catalyzes the synthesis of cardiolipin by transferring a phosphatidyl group from a second CDP-diacylglycerol to PG. It requires a divalent metal cation cofactor.

## Reactions among these elements
1. Dihydroxyacetone phosphate + NADH => Glycerol 3-phosphate + NAD; catalyst: Glycerol-3-phosphate dehydrogenase [NAD(+)], cytoplasmic (Gpd1)
2. LysoPA(16:1(9Z)/0:0) + Stearoyl-CoA => PA(16:1(9Z)/18:0) + Coenzyme A; catalyst: 1-Acyl-sn-glycerol-3-phosphate acyltransferase epsilon (Agpat5)
3. Cytidine triphosphate + PA(16:1(9Z)/18:0) => Pyrophosphate + CDP-DG(16:1(9Z)/18:0); catalyst: Phosphatidate cytidylyltransferase 2 (Cds2)
4. CDP-DG(16:1(9Z)/18:0) + Glycerol 3-phosphate => PGP(16:1(9Z)/18:0) + Cytidine monophosphate; catalyst: CDP-diacylglycerol--glycerol-3-phosphate 3-phosphatidyltransferase, mitochondrial (Pgs1)

## Proteins
Glycerol-3-phosphate dehydrogenase [NAD(+)], cytoplasmic (Gpd1, P13707); Glycerol-3-phosphate dehydrogenase [NAD(+)], cytoplasmic (Gpd1, Q5DTS5); 1-Acyl-sn-glycerol-3-phosphate acyltransferase epsilon (Agpat5, Q9D1E8); 1-acyl-sn-glycerol-3-phosphate acyltransferase epsilon (Agpat5, Q8CGN6); Phosphatidate cytidylyltransferase 2 (Cds2, Q99L43); Phosphatidate cytidylyltransferase 2 (Cds2, Q6NSU1); CDP-diacylglycerol--glycerol-3-phosphate 3-phosphatidyltransferase, mitochondrial (Pgs1, Q8BHF7); CDP-diacylglycerol--glycerol-3-phosphate 3-phosphatidyltransferase, mitochondrial (Pgs1, Q8R4R7); Phosphatidylglycerophosphatase and protein-tyrosine phosphatase 1 (Ptpmt1, Q66GT5); Phosphatidylglycerophosphatase and protein-tyrosine phosphatase 1 (Ptpmt1, Q9D622); Glycerol-3-phosphate acyltransferase; Cardiolipin synthase

## Genes in the diagram
Gpam, Crls1

## Metabolites
CDP-DG(16:1(9Z)/18:0); Coenzyme A; Cytidine monophosphate; Cytidine triphosphate; Dihydroxyacetone phosphate; Glycerol 3-phosphate; Hydrogen Ion; LysoPA(16:1(9Z)/0:0); NAD; NADH; PA(16:1(9Z)/18:0); PG(16:0/16:0); PGP(16:1(9Z)/18:0); Phosphate; Pyrophosphate; Stearoyl-CoA; Water

## References
PMID 3027100, PMID 3755721, PMID 3015943, PMID 1721057, PMID 16682971, PMID 16141072